AOryzifermentans (Anna-cell/mimeco): GDP-mannose biosynthesis
Organism: an organism or community that the file does not name
8 reactions and 3 genes.

1. D-glucose-6-phosphate aldose-ketose-isomerase (rxn00558_c0), EC 5.3.1.9
   D-glucose-6-phosphate <=> D-fructose-6-phosphate  (cytosol)

2. D-mannose-6-phosphate aldose-ketose-isomerase (rxn00559_c0), EC 5.3.1.8
   D-mannose-6-phosphate <=> D-fructose-6-phosphate  (cytosol)
   Genes: WP_089179291.1 or WP_089179307.1

3. beta-D-Glucose 6-phosphate ketol-isomerase (rxn02380_c0), EC 5.3.1.9
   beta-D-Glucose 6-phosphate <=> D-fructose-6-phosphate  (cytosol)

4. D-Mannose 6-phosphate 1,6-phosphomutase (rxn01329_c0), EC 5.4.2.8, 2.7.5.7
   D-mannose-6-phosphate <=> D-Mannose1-phosphate  (cytosol)
   Genes: WP_089178901.1

5. GTP:alpha-D-mannose-1-phosphate guanylyltransferase (rxn00641_c0), EC 2.7.7.13
   GTP + D-Mannose1-phosphate => PPi + GDP-mannose  (cytosol)
   Genes: WP_089179291.1 or WP_089179307.1

6. alpha-D-Glucose 6-phosphate ketol-isomerase (rxn01977_c0), EC 5.3.1.9
   D-glucose-6-phosphate <=> beta-D-Glucose 6-phosphate  (cytosol)

7. D-mannose-6-phosphate aldose-ketose-isomerase (rxn15270_c0), EC 5.3.1.8
   D-mannose-6-phosphate <=> 6-O-phosphonato-beta-D-fructofuranose  (cytosol)
   Genes: WP_089179291.1 or WP_089179307.1

8. alpha-D-Glucose 6-phosphate ketol-isomerase (rxn15364_c0), EC 5.3.1.9
   6-O-phosphonato-alpha-D-glucopyranose <=> 6-O-phosphonato-beta-D-fructofuranose  (cytosol)

Genes: WP_089179291.1, WP_089179307.1, WP_089178901.1